One subsystem of AGORA2 Escherichia coli KTE185, a genome-scale metabolic model of Escherichia coli KTE185, version 2.01: 4 reactions and 6 genes.

1. Adenine Phosphoribosyltransferase, EC 2.4.2.7, 2.4.2.8
   Adenine + 5-Phospho-alpha-D-ribose 1-diphosphate -> AMP + Diphosphate  (cytosol)
   Genes: A13G_RS19900 or WP_000127356.1

2. Guanine Phosphoribosyltransferase, EC 2.4.2.22, 2.4.2.7, 2.4.2.8
   Guanine + 5-Phospho-alpha-D-ribose 1-diphosphate -> GMP + Diphosphate  (cytosol)
   Genes: A13G_RS21460 or A13G_RS20765

3. Hypoxanthine Phosphoribosyltransferase (Hypoxanthine), EC 2.4.2.8
   Hypoxanthine + 5-Phospho-alpha-D-ribose 1-diphosphate -> IMP + Diphosphate  (cytosol)
   Genes: A13G_RS21460

4. uracil phosphoribosyltransferase, EC 2.4.2.9
   5-Phospho-alpha-D-ribose 1-diphosphate + uracil -> Diphosphate + UMP  (cytosol)
   Genes: (A13G_RS09985 or WP_001295473.1) and unknown gene

Subsystem: Nucleotide salvage pathway